Valine, leucine, and isoleucine metabolism in Streptococcus pneumoniae 2071004
Subsystem of AGORA2 Streptococcus pneumoniae 2071004, a genome-scale metabolic model of Streptococcus pneumoniae 2071004, version 2.01. It holds 22 reactions and 12 genes.

1. dihydroxy-acid dehydratase (2,3-dihydroxy-3-methylbutanoate), EC 4.2.1.9
   (R)-2,3-Dihydroxy-3-methylbutanoate -> 3-methyl-2-oxobutanoate + H2O  (cytosol)
   Genes: 914135.3.2035.peg

2. 3-methyl-2-oxobutanoate synthase, EC 2.3.3.13, 4.1.3.12
   3-Carboxy-3-hydroxy-4-methylpentanoate + CoA + H+ <-> 3-methyl-2-oxobutanoate + Acetyl-CoA + H2O  (cytosol)
   Genes: 914135.3.1190.peg or 914135.3.1191.peg

3. Valine Transaminase, EC 2.6.1.42, 2.6.1.6
   2-Oxoglutarate + L-valine <-> 3-methyl-2-oxobutanoate + L-glutamate  (cytosol)
   Genes: 914135.3.815_18.peg

4. Isoleucine Transaminase, EC 2.6.1.42
   2-Oxoglutarate + L-isoleucine <-> 3-methyl-2-oxopentanoate + L-glutamate  (cytosol)
   Genes: 914135.3.815_18.peg

5. 2-oxoisovalerate dehydrogenase (acylating; 3-methyl-2-oxopentanoate), EC 1.2.1.25
   3-methyl-2-oxopentanoate + CoA + NAD+ -> 2-methylbutanoyl-CoA(4-) + CO2 + NADH  (cytosol)

6. Leucine Transaminase, EC 2.6.1.42, 2.6.1.6, 2.6.1.67
   2-Oxoglutarate + L-leucine <-> 4-methyl-2-oxopentanoate + L-glutamate  (cytosol)
   Genes: 914135.3.815_18.peg

7. 2-oxoisovalerate dehydrogenase (acylating; 4-methyl-2-oxopentaoate), EC 1.2.1.25
   4-methyl-2-oxopentanoate + CoA + NAD+ <-> CO2 + Isovaleryl-CoA + NADH  (cytosol)

8. (2R,3S)-3-methylmalate:NAD+ oxidoreductase
   D-erythro-3-Methylmalate + NAD+ -> 2-Oxobutanoate + CO2 + NADH  (cytosol)
   Genes: 914135.3.1189.peg

9. (S)-2-Aceto-2-hydroxybutanoate pyruvate-lyase (carboxylating), EC 2.2.1.6
   2-Oxobutanoate + Hydroxy ethyl Thiamin diphosphate <-> (S)-2-Aceto-2-hydroxybutanoate + Thiamine diphosphate  (cytosol)
   Genes: 914135.3.437_6.peg or 914135.3.438_7.peg

10. (S)-2-Aceto-2-hydroxybutanoate isomerase, EC 1.1.1.86, 5.4.99.3
   (S)-2-Aceto-2-hydroxybutanoate <-> (R)-3-Hydroxy-3-methyl-2-oxopentanoate  (cytosol)
   Genes: AMCSP07_RS05385

11. (R)-2,3-Dihydroxy-3-methylpentanoate:NADP+ oxidoreductase, EC 1.1.1.86
   (R)-2,3-Dihydroxy-3-methylpentanoate + NADP+ <-> (R)-3-Hydroxy-3-methyl-2-oxopentanoate + H+ + NADPH  (cytosol)
   Genes: AMCSP07_RS05385

12. ketol-acid reductoisomerase (2-Acetolactate), EC 1.1.1.86
   (S)-2-Aceto-2-hydroxybutanoate + H+ + NADPH <-> (R)-2,3-Dihydroxy-3-methylpentanoate + NADP+  (cytosol)
   Genes: 914135.3.439.peg

13. Dihydroxy-acid dehydratase (2,3-dihydroxy-3-methylpentanoate), EC 4.2.1.9
   (R)-2,3-Dihydroxy-3-methylpentanoate -> 3-methyl-2-oxopentanoate + H2O  (cytosol)
   Genes: 914135.3.2035.peg

14. pyruvatethiamin diphosphate acetaldehydetransferase, EC 2.2.1.6
   H+ + Pyruvate + Thiamine diphosphate -> CO2 + Hydroxy ethyl Thiamin diphosphate  (cytosol)
   Genes: AMCSP07_RS05380 and AMCSP07_RS05375

15. 2-Acetolactate pyruvate-lyase (carboxylating), EC 2.2.1.6
   (S)-2-Acetolactate + Thiamine diphosphate <-> Hydroxy ethyl Thiamin diphosphate + Pyruvate  (cytosol)
   Genes: 914135.3.437_6.peg or 914135.3.438_7.peg

16. 3-isopropylmalate dehydrogenase (EC 1.1.1.85)
   3-Carboxy-2-hydroxy-4-methylpentanoate + NAD+ <-> 3-Carboxy-4-methyl-2-oxopentanoate + H+ + NADH  (cytosol)
   Genes: 914135.3.1189.peg

17. 2-Oxo-4-methyl-3-carboxypentanoate decarboxylation, EC 1.1.1.85
   3-Carboxy-4-methyl-2-oxopentanoate + H+ -> 4-methyl-2-oxopentanoate + CO2  (cytosol)

18. 3-isopropylmalate dehydratase, EC 4.2.1.33
   3-Carboxy-2-hydroxy-4-methylpentanoate <-> 2-Isopropylmaleate + H2O  (cytosol)
   Genes: 914135.3.1187_16.peg

19. 2-isopropylmalate hydratase, EC 4.2.1.33
   2-Isopropylmaleate + H2O <-> 3-Carboxy-3-hydroxy-4-methylpentanoate  (cytosol)
   Genes: 914135.3.1187_16.peg

20. ketol-acid reductoisomerase (2,3-dihydroxy-3-methylbutanoate), EC 1.1.1.86
   (R)-2,3-Dihydroxy-3-methylbutanoate + NADP+ <-> (S)-2-Acetolactate + H+ + NADPH  (cytosol)
   Genes: 914135.3.439.peg

21. (S)-2-Acetolactate isomerase, EC 5.4.99.3, 1.1.1.86
   (S)-2-Acetolactate <-> 2-Oxo-3-hydroxyisovalerate  (cytosol)
   Genes: 914135.3.439.peg

22. ketol-acid reductoisomerase (2,3-dihydroxy-3-methylbutanoate), EC 1.1.1.86
   (R)-2,3-Dihydroxy-3-methylbutanoate + NADP+ <-> 2-Oxo-3-hydroxyisovalerate + H+ + NADPH  (cytosol)
   Genes: 914135.3.439.peg

Genes: AMCSP07_RS05385, 914135.3.1190.peg, 914135.3.1191.peg, 914135.3.437_6.peg, 914135.3.438_7.peg, AMCSP07_RS05380, AMCSP07_RS05375, 914135.3.439.peg, 914135.3.2035.peg, 914135.3.815_18.peg, 914135.3.1189.peg, 914135.3.1187_16.peg